A KEGG organism pathway
Organism: Staphylococcus equorum (Prokaryotes > Bacteria > Bacilli > Staphylococcus)
The steps and any description are KEGG's general ones. This genome's genes are matched to them by orthology.
Only part of this genome's gene assignments is listed here. (part 2 of 3)

Further reactions
* 2-Methoxy-6-all-trans-polyprenyl-1,4-benzoquinol <=> 5-Methoxy-2-methyl-3-(all-trans-polyprenyl)benzene-1,4-diol. S-Adenosyl-L-methionine + 2-Methoxy-6-all-trans-polyprenyl-1,4-benzoquinol <=> S-Adenosyl-L-homocysteine + 5-Methoxy-2-methyl-3-(all-trans-polyprenyl)benzene-1,4-diol (R09737, EC 2.1.1.201). Catalysed by demethylmenaquinone methyltransferase / 2-methoxy-6-polyprenyl-1,4-benzoquinol methylase: SE1039_13110.
* D-Fructose 6-phosphate <=> D-Mannose 6-phosphate. D-Mannose 6-phosphate <=> D-Fructose 6-phosphate (R00772, EC 5.3.1.8). Catalysed by mannose-6-phosphate isomerase: SE1039_18360, SE1039_22960.
* 4-(Cytidine 5'-diphospho)-2-C-methyl-D-erythritol <=> 2-Phospho-4-(cytidine 5'-diphospho)-2-C-methyl-D-erythritol. 4-(Cytidine 5'-diphospho)-2-C-methyl-D-erythritol + ATP <=> 2-Phospho-4-(cytidine 5'-diphospho)-2-C-methyl-D-erythritol + ADP (R05634, EC 2.7.1.148). Catalysed by 4-diphosphocytidyl-2-C-methyl-D-erythritol kinase: SE1039_02510.
* Indoleglycerol phosphate <=> Indole. Indoleglycerol phosphate <=> Indole + D-Glyceraldehyde 3-phosphate (R02340, EC 4.2.1.20). Catalysed by tryptophan synthase alpha chain: SE1039_12180; tryptophan synthase beta chain: SE1039_12170.
* L-Methionine <=> S-Adenosyl-L-methionine. Orthophosphate + Diphosphate + S-Adenosyl-L-methionine <=> ATP + L-Methionine + H2O (R00177, EC 2.5.1.6). Catalysed by S-adenosylmethionine synthetase: SE1039_16060.
* Fe-coproporphyrin III <=> Heme. Fe-coproporphyrin III + 2 Hydrogen peroxide <=> Heme + 2 CO2 + 4 H2O (R11522, EC 1.3.98.5). Catalysed by hydrogen peroxide-dependent heme synthase: SE1039_04160.
* L-Arogenate <=> L-Phenylalanine. L-Arogenate <=> L-Phenylalanine + H2O + CO2 (R00691, EC 4.2.1.51). Catalysed by prephenate dehydratase: SE1039_17020.
* trans,trans-Farnesyl diphosphate <=> di-trans,poly-cis-Undecaprenyl diphosphate. trans,trans-Farnesyl diphosphate + 8 Isopentenyl diphosphate <=> di-trans,poly-cis-Undecaprenyl diphosphate + 8 Diphosphate (R06447, EC 2.5.1.31). Catalysed by undecaprenyl diphosphate synthase: SE1039_10780.
* trans,trans-Farnesyl diphosphate <=> all-trans-Heptaprenyl diphosphate. trans,trans-Farnesyl diphosphate + 4 Isopentenyl diphosphate <=> all-trans-Heptaprenyl diphosphate + 4 Diphosphate (R09247, EC 2.5.1.30). Catalysed by heptaprenyl diphosphate synthase component 1: SE1039_13120; heptaprenyl diphosphate synthase component 2: SE1039_13100.
* Acyl-carrier protein + Malonyl-CoA <=> Malonyl-[acyl-carrier protein]. Malonyl-CoA + Acyl-carrier protein <=> CoA + Malonyl-[acyl-carrier protein] (R01626, EC 2.3.1.39). Catalysed by [acyl-carrier-protein] S-malonyltransferase: SE1039_10460.
* Acetyl-CoA <=> Malonyl-CoA. ATP + Acetyl-CoA + HCO3- <=> ADP + Orthophosphate + Malonyl-CoA (R00742, EC 6.4.1.2). Catalysed by acetyl-CoA carboxylase, biotin carboxylase subunit: SE1039_13590, SE1039_14330; acetyl-CoA carboxylase carboxyl transferase subunit alpha: SE1039_15190; acetyl-CoA carboxylase carboxyl transferase subunit beta: SE1039_15200.
* Acetaldehyde <=> Acetate. Acetaldehyde + NAD+ + H2O <=> Acetate + NADH + H+ (R00710, EC 1.2.1.3). Catalysed by aldehyde dehydrogenase (NAD+): SE1039_18120.
* Acetate <=> Acetyl-CoA. ATP + Acetate + CoA <=> AMP + Diphosphate + Acetyl-CoA (R00235, EC 6.2.1.1). Catalysed by acetyl-CoA synthetase: SE1039_01260, SE1039_15550, SE1039_23350.
* Propanoyl-CoA + Acetyl-CoA <=> 2-Methylacetoacetyl-CoA. Propanoyl-CoA + Acetyl-CoA <=> CoA + 2-Methylacetoacetyl-CoA (R00927, EC 2.3.1.16). Catalysed by acetyl-CoA acyltransferase: SE1039_00760.
* cis-beta-D-Glucosyl-2-hydroxycinnamate <=> cis-2-Hydroxycinnamate. cis-beta-D-Glucosyl-2-hydroxycinnamate + H2O <=> cis-2-Hydroxycinnamate + D-Glucose (R04998, EC 3.2.1.21). Catalysed by beta-glucosidase: SE1039_11210.
* Acetaldehyde <=> Acetate. Acetaldehyde + NADP+ + H2O <=> Acetate + NADPH + H+ (R00711, EC 1.2.1.-). Catalysed by aldehyde dehydrogenase: SE1039_24070.
* Malonyl-CoA <=> Dodecanoyl-[acyl-carrier protein]. Malonyl-CoA + Acetyl-CoA <=> Dodecanoyl-[acyl-carrier protein] (R11671). Catalysed by 3-oxoacyl-[acyl-carrier protein] reductase: SE1039_10470, SE1039_10560, SE1039_11000; enoyl-[acyl-carrier protein] reductase I: SE1039_07660; [acyl-carrier-protein] S-malonyltransferase: SE1039_10460.
* Oxaloacetate <=> Phosphoenolpyruvate. ATP + Oxaloacetate <=> ADP + Phosphoenolpyruvate + CO2 (R00341, EC 4.1.1.49). Catalysed by phosphoenolpyruvate carboxykinase (ATP): SE1039_16070.
* Phosphoenolpyruvate + Glycerone <=> Pyruvate + Glycerone phosphate (R01012, EC 2.7.1.121). Catalysed by phosphoenolpyruvate---glycerone phosphotransferase subunit DhaK: SE1039_04780, SE1039_20480.
* sn-Glycerol 1-phosphate <=> Heptaprenylglyceryl phosphate. sn-Glycerol 1-phosphate + all-trans-Heptaprenyl diphosphate <=> Heptaprenylglyceryl phosphate + Diphosphate (R12699, EC 2.5.1.-). Catalysed by heptaprenylglyceryl phosphate synthase: SE1039_16930.
* Heptaprenylglycerol <=> Diacetylheptaprenylglycerol. Heptaprenylglycerol + 2 Acetyl-CoA <=> Diacetylheptaprenylglycerol + 2 CoA (R12701, EC 2.3.1.-). Catalysed by heptaprenylglycerol acetyltransferase: SE1039_05900.
* Pyruvate <=> Phosphoenolpyruvate. ATP + Pyruvate <=> ADP + Phosphoenolpyruvate (R00200, EC 2.7.1.40). Catalysed by pyruvate kinase: SE1039_15170.
* Pyruvate <=> Acetyl-CoA. Pyruvate + CoA + NAD+ <=> Acetyl-CoA + CO2 + NADH + H+ (R00209, EC 1.2.1.104). Catalysed by pyruvate dehydrogenase E1 component subunit alpha: SE1039_08530; pyruvate dehydrogenase E1 component subunit beta: SE1039_08540; dihydrolipoyl dehydrogenase: SE1039_08560, SE1039_13490; pyruvate dehydrogenase E2 component (dihydrolipoyllysine-residue acetyltransferase): SE1039_08550.
* Pyruvate <=> Acetyl-CoA. 2 Reduced ferredoxin + Acetyl-CoA + CO2 + 2 H+ <=> 2 Oxidized ferredoxin + Pyruvate + CoA (R01196, EC 1.2.7.11). Catalysed by 2-oxoglutarate/2-oxoacid ferredoxin oxidoreductase subunit alpha: SE1039_11090; 2-oxoglutarate/2-oxoacid ferredoxin oxidoreductase subunit beta: SE1039_11100.
* 4-Coumarate <=> 4-Hydroxystyrene. 4-Coumarate <=> 4-Hydroxystyrene + CO2 (R02952, EC 4.1.1.102). Catalysed by flavin prenyltransferase: SE1039_12010.
* L-Tyrosine <=> 3-(4-Hydroxyphenyl)pyruvate. L-Tyrosine + 2-Oxoglutarate <=> 3-(4-Hydroxyphenyl)pyruvate + L-Glutamate (R00734, EC 2.6.1.9). Catalysed by histidinol-phosphate aminotransferase: SE1039_05480, SE1039_21380.
* Dimethylallyl diphosphate <=> tRNA containing 6-isopentenyladenosine. Dimethylallyl diphosphate + tRNA adenine <=> Diphosphate + tRNA containing 6-isopentenyladenosine (R01122, EC 2.5.1.75). Catalysed by tRNA dimethylallyltransferase: SE1039_11340.
* (S)-2-Acetolactate <=> (R)-Acetoin. (S)-2-Acetolactate <=> (R)-Acetoin + CO2 (R02948, EC 4.1.1.5). Catalysed by acetolactate decarboxylase: SE1039_21660.
* 2-Oxoglutarate <=> Succinyl-CoA. 2 Reduced ferredoxin + Succinyl-CoA + CO2 + 2 H+ <=> 2 Oxidized ferredoxin + 2-Oxoglutarate + CoA (R01197, EC 1.2.7.11, 1.2.7.3). Catalysed by 2-oxoglutarate/2-oxoacid ferredoxin oxidoreductase subunit alpha: SE1039_11090; 2-oxoglutarate/2-oxoacid ferredoxin oxidoreductase subunit beta: SE1039_11100.
* 2-Oxoglutarate <=> Succinyl-CoA. 2-Oxoglutarate + CoA + NAD+ <=> Succinyl-CoA + CO2 + NADH + H+ (R08549, EC 1.2.1.105). Catalysed by 2-oxoglutarate dehydrogenase E1 component: SE1039_12630; dihydrolipoyl dehydrogenase: SE1039_08560, SE1039_13490; 2-oxoglutarate dehydrogenase E2 component (dihydrolipoamide succinyltransferase): SE1039_12620.
* L-Glutamate <=> 2-Oxoglutarate. 2 L-Glutamate + NADP+ <=> L-Glutamine + 2-Oxoglutarate + NADPH + H+ (R00114, EC 1.4.1.13). Catalysed by glutamate synthase (NADPH) large chain: SE1039_02270; glutamate synthase (NADPH) small chain: SE1039_02280.
* L-Glutamate <=> N-Acetyl-L-glutamate. Acetyl-CoA + L-Glutamate <=> CoA + N-Acetyl-L-glutamate (R00259, EC 2.3.1.1). Catalysed by glutamate N-acetyltransferase / amino-acid N-acetyltransferase: SE1039_23370.
* N-Acetyl-L-glutamate <=> N-Acetyl-L-glutamate 5-phosphate. ATP + N-Acetyl-L-glutamate <=> ADP + N-Acetyl-L-glutamate 5-phosphate (R02649, EC 2.7.2.8). Catalysed by acetylglutamate kinase: SE1039_23360.
* Uroporphyrinogen I <=> Coproporphyrinogen I. Uroporphyrinogen I <=> Coproporphyrinogen I + 4 CO2 (R04972, EC 4.1.1.37). Catalysed by uroporphyrinogen decarboxylase: SE1039_16210.
* Coproporphyrinogen III <=> Coproporphyrin III. Coproporphyrinogen III + 3 Oxygen <=> Coproporphyrin III + 3 Hydrogen peroxide (R04178, EC 1.3.3.15). Catalysed by protoporphyrinogen/coproporphyrinogen III oxidase: SE1039_16190.
* Heme <=> Heme O. Heme + H2O + trans,trans-Farnesyl diphosphate <=> Heme O + Diphosphate (R07411, EC 2.5.1.141). Catalysed by heme o synthase: SE1039_08730.
* Heme O <=> Heme A. Heme O + H2O + 2 Acceptor <=> Heme A + 2 Reduced acceptor (R07412, EC 1.17.99.9). Catalysed by heme a synthase: SE1039_08720.
* Heme <=> 5-Oxo-delta-bilirubin. Heme + 5 Reduced acceptor + 4 Oxygen <=> 5-Oxo-delta-bilirubin + Fe2+ + Formaldehyde + 5 Acceptor + 4 H2O (R10468, EC 1.14.99.48). Catalysed by heme oxygenase (staphylobilin-producing): SE1039_18640.
* 3-Phospho-D-glycerate <=> 3-Phospho-D-glyceroyl phosphate. ATP + 3-Phospho-D-glycerate <=> ADP + 3-Phospho-D-glyceroyl phosphate (R01512, EC 2.7.2.3). Catalysed by phosphoglycerate kinase: SE1039_06030.
* 3-Phospho-D-glycerate <=> 3-Phosphonooxypyruvate. 3-Phospho-D-glycerate + NAD+ <=> 3-Phosphonooxypyruvate + NADH + H+ (R01513, EC 1.1.1.95). Catalysed by D-3-phosphoglycerate dehydrogenase / 2-oxoglutarate reductase: SE1039_15470.
* L-Serine <=> Pyruvate. L-Serine <=> Pyruvate + Ammonia (R00220, EC 4.3.1.17, 4.3.1.19). Catalysed by L-serine dehydratase: SE1039_10400, SE1039_10410; threonine dehydratase: SE1039_17570.
* L-Cystathionine <=> L-Cysteine. L-Cystathionine + H2O <=> L-Cysteine + Ammonia + 2-Oxobutanoate (R01001, EC 4.4.1.1). Catalysed by cystathionine gamma-lyase / homocysteine desulfhydrase: SE1039_22900.
* L-Cystathionine <=> L-Homocysteine. L-Cystathionine + H2O <=> L-Homocysteine + Ammonia + Pyruvate (R01286, EC 4.4.1.13). Catalysed by cysteine-S-conjugate beta-lyase: SE1039_00840.
* L-Homocysteine <=> L-Methionine. 5-Methyltetrahydrofolate + L-Homocysteine <=> Tetrahydrofolate + L-Methionine (R00946, EC 2.1.1.13). Catalysed by methionine synthase / methylenetetrahydrofolate reductase (NADH): SE1039_00830.
* 2-(2'-Methylthio)ethylmalic acid <=> 3-(2'-Methylthio)ethylmalic acid (R08620, EC 4.2.1.170). Catalysed by 3-isopropylmalate/(R)-2-methylmalate dehydratase large subunit: SE1039_17550.
* 2-Oxo-5-methylthiopentanoic acid <=> Homomethionine. 2-Oxo-5-methylthiopentanoic acid + L-Amino acid <=> Homomethionine + 2-Oxo acid (R08622, EC 2.6.1.-). Catalysed by branched-chain amino acid aminotransferase: SE1039_03530.
* L-Homocysteine <=> L-Methionine. 5-Methyltetrahydropteroyltri-L-glutamate + L-Homocysteine <=> Tetrahydropteroyltri-L-glutamate + L-Methionine (R04405, EC 2.1.1.14). Catalysed by 5-methyltetrahydropteroyltriglutamate--homocysteine methyltransferase: SE1039_00820.
* L-Homocysteine <=> L-Methionine. S-Methyl-L-methionine + L-Homocysteine <=> 2 L-Methionine (R11063, EC 2.1.1.10). Catalysed by homocysteine S-methyltransferase: SE1039_03470.
* D-Glycerate <=> 2-Phospho-D-glycerate. D-Glycerate + ATP <=> 2-Phospho-D-glycerate + ADP (R08572, EC 2.7.1.165). Catalysed by glycerate 2-kinase: SE1039_00510, SE1039_05690, SE1039_23780.
* 2-Phospho-D-glycerate <=> Phosphoenolpyruvate. 2-Phospho-D-glycerate <=> Phosphoenolpyruvate + H2O (R00658, EC 4.2.1.11). Catalysed by enolase 1/2/3: SE1039_06060.
* 2-Phospho-D-glycerate <=> 3-Phospho-D-glycerate (R01518, EC 5.4.2.11, 5.4.2.12). Catalysed by 2,3-bisphosphoglycerate-dependent phosphoglycerate mutase: SE1039_01670, SE1039_20940; 2,3-bisphosphoglycerate-independent phosphoglycerate mutase: SE1039_06050.
* Ammonia <=> L-Glutamine. L-Glutamine + H2O <=> L-Glutamate + Ammonia (R00256, EC 3.5.1.2, 6.3.5.5). Catalysed by carbamoyl-phosphate synthase large subunit: SE1039_09500; carbamoyl-phosphate synthase small subunit: SE1039_09490; phosphoribosylformylglycinamidine synthase subunit PurQ / glutaminase: SE1039_08270.
* L-Proline <=> (S)-1-Pyrroline-5-carboxylate. L-Proline + NAD+ <=> (S)-1-Pyrroline-5-carboxylate + NADH + H+ (R01248, EC 1.5.1.2). Catalysed by pyrroline-5-carboxylate reductase: SE1039_13360.
* L-Proline <=> (S)-1-Pyrroline-5-carboxylate. L-Proline + NADP+ <=> (S)-1-Pyrroline-5-carboxylate + NADPH + H+ (R01251, EC 1.5.1.2). Catalysed by pyrroline-5-carboxylate reductase: SE1039_13360.
* L-Proline <=> (S)-1-Pyrroline-5-carboxylate. L-Proline + Quinone <=> (S)-1-Pyrroline-5-carboxylate + Hydroquinone (R01253, EC 1.5.5.2). Catalysed by proline dehydrogenase: SE1039_15860.
* ATP + Glycerol <=> ADP + sn-Glycerol 3-phosphate (R00847, EC 2.7.1.30). Catalysed by glycerol kinase: SE1039_11270.
* Links D-Glyceraldehyde and D-Glycerate. D-Glyceraldehyde + NAD+ + H2O <=> D-Glycerate + NADH + H+ (R01752, EC 1.2.1.3). Catalysed by aldehyde dehydrogenase (NAD+): SE1039_18120.
* Phosphatidate <=> CDP-diacylglycerol. CTP + Phosphatidate <=> Diphosphate + CDP-diacylglycerol (R01799, EC 2.7.7.41). Catalysed by phosphatidate cytidylyltransferase: SE1039_10790.
* Phosphatidate <=> 1-Acyl-sn-glycerol 3-phosphate. Phosphatidate + CoA <=> 1-Acyl-sn-glycerol 3-phosphate + Acyl-CoA (R02241, EC 2.3.1.51). Catalysed by 1-acyl-sn-glycerol-3-phosphate acyltransferase: SE1039_15500.
* 1,2-Diacyl-sn-glycerol <=> Phosphatidate. ATP + 1,2-Diacyl-sn-glycerol <=> ADP + Phosphatidate (R02240, EC 2.7.1.107). Catalysed by diacylglycerol kinase (ATP): SE1039_16860.
* ADP <=> ATP. ATP + NDP <=> ADP + Nucleoside triphosphate (R00331, EC 2.7.4.6). Catalysed by nucleoside-diphosphate kinase: SE1039_13090.
* L-Ornithine <=> L-Glutamate 5-semialdehyde. L-Ornithine + 2-Oxoglutarate <=> L-Glutamate 5-semialdehyde + L-Glutamate (R00667, EC 2.6.1.13). Catalysed by ornithine--oxo-acid transaminase: SE1039_07180, SE1039_23390.
* N-Acetyl-L-glutamate 5-semialdehyde <=> N-Acetyl-L-glutamate 5-phosphate. N-Acetyl-L-glutamate 5-semialdehyde + Orthophosphate + NADP+ <=> N-Acetyl-L-glutamate 5-phosphate + NADPH + H+ (R03443, EC 1.2.1.38). Catalysed by N-acetyl-gamma-glutamyl-phosphate reductase: SE1039_23380.
* sn-Glycerol 3-phosphate <=> Glycerone phosphate. sn-Glycerol 3-phosphate + NAD+ <=> Glycerone phosphate + NADH + H+ (R00842, EC 1.1.1.94). Catalysed by glycerol-3-phosphate dehydrogenase (NAD(P)+): SE1039_13140.
* sn-Glycerol 3-phosphate <=> Glycerone phosphate. sn-Glycerol 3-phosphate + NADP+ <=> Glycerone phosphate + NADPH + H+ (R00844, EC 1.1.1.94). Catalysed by glycerol-3-phosphate dehydrogenase (NAD(P)+): SE1039_13140.
* sn-Glycerol 3-phosphate <=> Glycerone phosphate. sn-Glycerol 3-phosphate + FAD <=> Glycerone phosphate + FADH2 (R00848, EC 1.1.5.3). Catalysed by glycerol-3-phosphate dehydrogenase: SE1039_11280.
* sn-Glycerol 3-phosphate <=> 1-Acyl-sn-glycerol 3-phosphate. Acyl phosphate + sn-Glycerol 3-phosphate <=> 1-Acyl-sn-glycerol 3-phosphate + Orthophosphate (R12241, EC 2.3.1.275). Catalysed by acyl phosphate:glycerol-3-phosphate acyltransferase: SE1039_11810.
* D-Ribulose 5-phosphate <=> D-Xylulose 5-phosphate (R01529, EC 5.1.3.1). Catalysed by ribulose-phosphate 3-epimerase: SE1039_10350.
* 2-Polyprenyl-6-methoxy-1,4-benzoquinone <=> 2-Polyprenyl-3-methyl-6-methoxy-1,4-benzoquinone. 2-Polyprenyl-6-methoxy-1,4-benzoquinone + S-Adenosyl-L-methionine <=> 2-Polyprenyl-3-methyl-6-methoxy-1,4-benzoquinone + S-Adenosyl-L-homocysteine (R08774). Catalysed by demethylmenaquinone methyltransferase / 2-methoxy-6-polyprenyl-1,4-benzoquinol methylase: SE1039_13110.
* D-Fructose 6-phosphate <=> D-Fructose 1,6-bisphosphate. ATP + D-Fructose 6-phosphate <=> ADP + D-Fructose 1,6-bisphosphate (R00756, EC 2.7.1.11). Catalysed by 6-phosphofructokinase 1: SE1039_15180.
* D-Fructose 1,6-bisphosphate <=> Glycerone phosphate + D-Glyceraldehyde 3-phosphate (R01068, EC 4.1.2.13). Catalysed by fructose-bisphosphate aldolase, class I: SE1039_23610; fructose-bisphosphate aldolase, class II: SE1039_18150.
* D-Glyceraldehyde 3-phosphate <=> Glycerone phosphate (R01015, EC 5.3.1.1). Catalysed by triosephosphate isomerase (TIM): SE1039_06040.
* D-Glyceraldehyde 3-phosphate <=> 3-Phospho-D-glyceroyl phosphate. D-Glyceraldehyde 3-phosphate + Orthophosphate + NAD+ <=> 3-Phospho-D-glyceroyl phosphate + NADH + H+ (R01061, EC 1.2.1.12, 1.2.1.59). Catalysed by glyceraldehyde 3-phosphate dehydrogenase (phosphorylating): SE1039_06020; glyceraldehyde-3-phosphate dehydrogenase (NAD(P)+) (phosphorylating): SE1039_15080.
* D-Glyceraldehyde 3-phosphate <=> 3-Phospho-D-glyceroyl phosphate. D-Glyceraldehyde 3-phosphate + Orthophosphate + NADP+ <=> 3-Phospho-D-glyceroyl phosphate + NADPH + H+ (R01063, EC 1.2.1.59). Catalysed by glyceraldehyde-3-phosphate dehydrogenase (NAD(P)+) (phosphorylating): SE1039_15080.
* D-Glyceraldehyde 3-phosphate + D-Fructose 6-phosphate <=> D-Erythrose 4-phosphate + D-Xylulose 5-phosphate. D-Fructose 6-phosphate + D-Glyceraldehyde 3-phosphate <=> D-Erythrose 4-phosphate + D-Xylulose 5-phosphate (R01067, EC 2.2.1.1). Catalysed by transketolase: SE1039_11650.
* D-Glyceraldehyde 3-phosphate + Sedoheptulose 7-phosphate <=> D-Xylulose 5-phosphate + D-Ribose 5-phosphate. Sedoheptulose 7-phosphate + D-Glyceraldehyde 3-phosphate <=> D-Ribose 5-phosphate + D-Xylulose 5-phosphate (R01641, EC 2.2.1.1). Catalysed by transketolase: SE1039_11650.
* D-Ribose 5-phosphate <=> 5-Phospho-alpha-D-ribose 1-diphosphate. ATP + D-Ribose 5-phosphate <=> AMP + 5-Phospho-alpha-D-ribose 1-diphosphate (R01049, EC 2.7.6.1). Catalysed by ribose-phosphate pyrophosphokinase: SE1039_02560.
* D-Ribose 5-phosphate <=> D-Ribulose 5-phosphate (R01056, EC 5.3.1.6). Catalysed by ribose 5-phosphate isomerase A: SE1039_20070; ribose 5-phosphate isomerase B: SE1039_20460.
* D-Glyceraldehyde 3-phosphate + Sedoheptulose 7-phosphate <=> D-Erythrose 4-phosphate + D-Fructose 6-phosphate. Sedoheptulose 7-phosphate + D-Glyceraldehyde 3-phosphate <=> D-Erythrose 4-phosphate + D-Fructose 6-phosphate (R08575, EC 2.2.1.2). Catalysed by transaldolase: SE1039_16000.
* D-Fructose 6-phosphate <=> D-Fructose 1,6-bisphosphate. D-Fructose 1,6-bisphosphate + H2O <=> D-Fructose 6-phosphate + Orthophosphate (R00762, EC 3.1.3.11). Catalysed by fructose-1,6-bisphosphatase III: SE1039_21690.
* 2-Oxoadipate <=> Glutaryl-CoA. 2-Oxoadipate + CoA + NAD+ <=> Glutaryl-CoA + CO2 + NADH + H+ (R01933, EC 1.2.1.-). Catalysed by dihydrolipoyl dehydrogenase: SE1039_08560, SE1039_13490; 2-oxoglutarate dehydrogenase E2 component (dihydrolipoamide succinyltransferase): SE1039_12620.
* Glutaryl-CoA <=> Crotonoyl-CoA. Glutaryl-CoA + Electron-transferring flavoprotein <=> Crotonoyl-CoA + Reduced electron-transferring flavoprotein + CO2 (R02488, EC 1.3.8.6). Catalysed by glutaryl-CoA dehydrogenase: SE1039_00740.
* Indole <=> L-Tryptophan. L-Serine + Indole <=> L-Tryptophan + H2O (R00674, EC 4.2.1.20). Catalysed by tryptophan synthase alpha chain: SE1039_12180; tryptophan synthase beta chain: SE1039_12170.
* 2,3,4,5-Tetrahydrodipicolinate <=> N-Acetyl-L-2-amino-6-oxopimelate. 2,3,4,5-Tetrahydrodipicolinate + Acetyl-CoA + H2O <=> N-Acetyl-L-2-amino-6-oxopimelate + CoA (R04364, EC 2.3.1.89). Catalysed by tetrahydrodipicolinate N-acetyltransferase: SE1039_12370.
* L-Arginine <=> Urea + L-Ornithine. L-Arginine + H2O <=> L-Ornithine + Urea (R00551, EC 3.5.3.1). Catalysed by arginase: SE1039_18560.
* Agmatine <=> Putrescine. Agmatine + H2O <=> Putrescine + Urea (R01157, EC 3.5.3.11). Catalysed by agmatinase: SE1039_03440.
* Prephenate <=> 3-(4-Hydroxyphenyl)pyruvate. Prephenate + NAD+ <=> 3-(4-Hydroxyphenyl)pyruvate + CO2 + NADH + H+ (R01728, EC 1.3.1.12). Catalysed by prephenate dehydrogenase: SE1039_12050.
* Isocitrate <=> Oxalosuccinate. Isocitrate + NADP+ <=> Oxalosuccinate + NADPH + H+ (R01899, EC 1.1.1.42). Catalysed by isocitrate dehydrogenase: SE1039_15140.
* Oxalosuccinate <=> 2-Oxoglutarate. Oxalosuccinate <=> 2-Oxoglutarate + CO2 (R00268, EC 1.1.1.42). Catalysed by isocitrate dehydrogenase: SE1039_15140.
* (S)-Malate <=> Oxaloacetate. (S)-Malate + Quinone <=> Oxaloacetate + Hydroquinone (R00361, EC 1.1.5.4). Catalysed by malate dehydrogenase (quinone): SE1039_20330, SE1039_24080.
* (S)-Malate <=> Fumarate. (S)-Malate <=> Fumarate + H2O (R01082, EC 4.2.1.2). Catalysed by fumarate hydratase, class II: SE1039_16420.
* D-Glucose 1-phosphate <=> alpha-D-Glucose 6-phosphate (R00959, EC 5.4.2.2). Catalysed by phosphoglucomutase: SE1039_08130, SE1039_26290.
* alpha-D-Glucose 6-phosphate <=> beta-D-Glucose 6-phosphate (R02739, EC 5.3.1.9). Catalysed by glucose-6-phosphate isomerase: SE1039_07260.
* beta-D-Glucose 6-phosphate <=> D-Glucono-1,5-lactone 6-phosphate. beta-D-Glucose 6-phosphate + NADP+ <=> D-Glucono-1,5-lactone 6-phosphate + NADPH + H+ (R02736, EC 1.1.1.363, 1.1.1.49). Catalysed by glucose-6-phosphate 1-dehydrogenase: SE1039_13380.
* D-Glucono-1,5-lactone 6-phosphate <=> 6-Phospho-D-gluconate. D-Glucono-1,5-lactone 6-phosphate + H2O <=> 6-Phospho-D-gluconate (R02035, EC 3.1.1.31). Catalysed by 6-phosphogluconolactonase: SE1039_17080.
* 6-Phospho-D-gluconate <=> D-Ribulose 5-phosphate. 6-Phospho-D-gluconate + NADP+ <=> D-Ribulose 5-phosphate + CO2 + NADPH + H+ (R01528, EC 1.1.1.44). Catalysed by 6-phosphogluconate dehydrogenase: SE1039_13420.
* 6-Phospho-D-gluconate <=> D-Ribulose 5-phosphate. 6-Phospho-D-gluconate + NAD+ <=> D-Ribulose 5-phosphate + CO2 + NADH + H+ (R10221, EC 1.1.1.343). Catalysed by 6-phosphogluconate dehydrogenase: SE1039_13420.
* beta-D-Glucose 6-phosphate <=> D-Glucono-1,5-lactone 6-phosphate. beta-D-Glucose 6-phosphate + NAD+ <=> D-Glucono-1,5-lactone 6-phosphate + NADH + H+ (R10907, EC 1.1.1.363). Catalysed by glucose-6-phosphate 1-dehydrogenase: SE1039_13380.
* alpha-D-Glucose 6-phosphate <=> beta-D-Fructose 6-phosphate (R02740, EC 5.3.1.9). Catalysed by glucose-6-phosphate isomerase: SE1039_07260.
* alpha-D-Glucose 6-phosphate <=> D-Fructose 6-phosphate (R13199, EC 5.3.1.9). Catalysed by glucose-6-phosphate isomerase: SE1039_07260.
* D-Glucose 1-phosphate <=> D-Glucose 6-phosphate (R08639, EC 5.4.2.2). Catalysed by phosphoglucomutase: SE1039_08130, SE1039_26290.
* D-Glucose 6-phosphate <=> D-Glucose. ATP + D-Glucose <=> ADP + D-Glucose 6-phosphate (R00299, EC 2.7.1.2). Catalysed by glucokinase: SE1039_13800.
* D-Gluconic acid <=> 6-Phospho-D-gluconate. ATP + D-Gluconic acid <=> ADP + 6-Phospho-D-gluconate (R01737, EC 2.7.1.12). Catalysed by gluconokinase: SE1039_21580.
* D-Glucose 6-phosphate <=> D-Fructose 6-phosphate (R00771, EC 5.3.1.9). Catalysed by glucose-6-phosphate isomerase: SE1039_07260.
* 1D-myo-Inositol 3-phosphate <=> myo-Inositol. 1D-myo-Inositol 3-phosphate + H2O <=> myo-Inositol + Orthophosphate (R01187, EC 3.1.3.25). Catalysed by myo-inositol-1(or 4)-monophosphatase: SE1039_08650, SE1039_19770.
* L-Homoserine <=> O-Succinyl-L-homoserine. Succinyl-CoA + L-Homoserine <=> CoA + O-Succinyl-L-homoserine (R01777, EC 2.3.1.46). Catalysed by homoserine O-acetyltransferase/O-succinyltransferase: SE1039_26700.
* O-Succinyl-L-homoserine <=> Succinate + L-Cystathionine. O-Succinyl-L-homoserine + L-Cysteine <=> L-Cystathionine + Succinate (R03260, EC 2.5.1.48). Catalysed by cystathionine gamma-synthase: SE1039_00850.
* Succinate <=> Succinyl-CoA. ATP + Succinate + CoA <=> ADP + Orthophosphate + Succinyl-CoA (R00405, EC 6.2.1.5). Catalysed by succinyl-CoA synthetase alpha subunit: SE1039_10660; succinyl-CoA synthetase beta subunit: SE1039_10650.
* Succinate <=> Fumarate. Quinone + Succinate <=> Hydroquinone + Fumarate (R02164, EC 1.3.5.1). Catalysed by succinate dehydrogenase flavoprotein subunit: SE1039_08980; succinate dehydrogenase iron-sulfur subunit: SE1039_08990; succinate dehydrogenase cytochrome b subunit: SE1039_08970.
* L-Threonine <=> 2-Oxobutanoate. L-Threonine <=> 2-Oxobutanoate + Ammonia (R00996, EC 4.3.1.19). Catalysed by threonine dehydratase: SE1039_17570.
* Penicillin <=> 6-Aminopenicillanate. Penicillin + H2O <=> Carboxylate + 6-Aminopenicillanate (R02170, EC 3.5.1.11). Catalysed by penicillin V amidase: SE1039_24220.
* Fe-coproporphyrin III <=> Coproporphyrin III. Fe-coproporphyrin III + 2 H+ <=> Coproporphyrin III + Fe2+ (R11329, EC 4.99.1.9). Catalysed by protoporphyrin/coproporphyrin ferrochelatase: SE1039_01070, SE1039_16200.
* Aminofructose 6-phosphate <=> Iminoerythrose 4-phosphate. Aminofructose 6-phosphate + D-Ribose 5-phosphate <=> Iminoerythrose 4-phosphate + Sedoheptulose 7-phosphate (R06590, EC 2.2.1.1). Catalysed by transketolase: SE1039_11650.
* 4,4'-Diaponeurosporene <=> 4,4'-Diaponeurosporenic acid. 4,4'-Diaponeurosporene + 3 Reduced acceptor + 3 Oxygen <=> 4,4'-Diaponeurosporenic acid + 3 Acceptor + 4 H2O (R07654). Catalysed by diapolycopene oxygenase: SE1039_25810.
* 4,4'-Diaponeurosporene <=> 4,4'-Diapolycopene. 4,4'-Diaponeurosporene + FAD <=> 4,4'-Diapolycopene + FADH2 (R09746, EC 1.3.8.2). Catalysed by 4,4'-diapophytoene desaturase: SE1039_25780.
* 4,4'-Diapolycopene <=> 4,4'-Diapolycopenedial. 4,4'-Diapolycopene + 4 Reduced acceptor + 4 Oxygen <=> 4,4'-Diapolycopenedial + 4 Acceptor + 6 H2O (R09671, EC 1.14.99.44). Catalysed by diapolycopene oxygenase: SE1039_25810.
* 4,4'-Diapolycopenedial <=> 4,4'-Diapolycopene-4,4'-dioate. 4,4'-Diapolycopenedial + 2 H2O + 2 Acceptor <=> 4,4'-Diapolycopene-4,4'-dioate + 2 Reduced acceptor (R11914, EC 1.2.99.10). Catalysed by 4,4'-diapolycopenoate synthase / 4,4'-diaponeurosporenal dehydrogenase: SE1039_17070.
* AMP <=> ADP. ATP + AMP <=> 2 ADP (R00127, EC 2.7.4.3). Catalysed by adenylate kinase: SE1039_18920.
* IMP <=> 1-(5'-Phosphoribosyl)-5-formamido-4-imidazolecarboxamide. IMP + H2O <=> 1-(5'-Phosphoribosyl)-5-formamido-4-imidazolecarboxamide (R01127, EC 3.5.4.10). Catalysed by phosphoribosylaminoimidazolecarboxamide formyltransferase / IMP cyclohydrolase: SE1039_08320.
* IMP <=> Xanthosine 5'-phosphate. IMP + NAD+ + H2O <=> Xanthosine 5'-phosphate + NADH + H+ (R01130, EC 1.1.1.205). Catalysed by IMP dehydrogenase: SE1039_01870.
* Xanthosine 5'-phosphate <=> Xanthine. Xanthosine 5'-phosphate + Diphosphate <=> Xanthine + 5-Phospho-alpha-D-ribose 1-diphosphate (R02142, EC 2.4.2.22, 2.4.2.8). Catalysed by hypoxanthine phosphoribosyltransferase: SE1039_02660; xanthine phosphoribosyltransferase: SE1039_01850.
* Xanthosine <=> Xanthine. Xanthosine + Orthophosphate <=> Xanthine + alpha-D-Ribose 1-phosphate (R02297, EC 2.4.2.1). Catalysed by purine-nucleoside phosphorylase: SE1039_18290.
* L-Asparagine <=> L-Aspartate. L-Asparagine + H2O <=> L-Aspartate + Ammonia (R00485, EC 3.5.1.1). Catalysed by L-asparaginase: SE1039_13180.
* Sulfate <=> Adenylyl sulfate. ATP + Sulfate <=> Diphosphate + Adenylyl sulfate (R00529, EC 2.7.7.4). Catalysed by sulfate adenylyltransferase: SE1039_00960.
* (S)-Lactate <=> Pyruvate. (S)-Lactate + NAD+ <=> Pyruvate + NADH + H+ (R00703, EC 1.1.1.27). Catalysed by L-lactate dehydrogenase: SE1039_15840, SE1039_22990.
* Ethanol <=> Acetaldehyde. Ethanol + NADP+ <=> Acetaldehyde + NADPH + H+ (R00746, EC 1.1.1.2). Catalysed by alcohol dehydrogenase (NADP+): SE1039_25670.
* Ethanol <=> Acetaldehyde. Ethanol + NAD+ <=> Acetaldehyde + NADH + H+ (R00754, EC 1.1.1.1). Catalysed by S-(hydroxymethyl)glutathione dehydrogenase / alcohol dehydrogenase: SE1039_00350.
* 5-Phosphoribosylamine <=> 5-Phospho-alpha-D-ribose 1-diphosphate. 5-Phosphoribosylamine + Diphosphate + L-Glutamate <=> L-Glutamine + 5-Phospho-alpha-D-ribose 1-diphosphate + H2O (R01072, EC 2.4.2.14). Catalysed by amidophosphoribosyltransferase: SE1039_08290.
* L-Leucine <=> 4-Methyl-2-oxopentanoate. L-Leucine + 2-Oxoglutarate <=> 4-Methyl-2-oxopentanoate + L-Glutamate (R01090, EC 2.6.1.42). Catalysed by branched-chain amino acid aminotransferase: SE1039_03530.
* alpha-D-Glucose <=> beta-D-Glucose (R01602, EC 5.1.3.3). Catalysed by aldose 1-epimerase: SE1039_20090.
* beta-D-Glucose <=> beta-D-Glucose 6-phosphate. ATP + beta-D-Glucose <=> ADP + beta-D-Glucose 6-phosphate (R01600, EC 2.7.1.2). Catalysed by glucokinase: SE1039_13800.
* Apo-[acyl-carrier protein] <=> Acyl-carrier protein. CoA + Apo-[acyl-carrier protein] <=> Adenosine 3',5'-bisphosphate + Acyl-carrier protein (R01625, EC 2.7.8.7). Catalysed by holo-[acyl-carrier protein] synthase: SE1039_17680.
* alpha-D-Glucose <=> alpha-D-Glucose 6-phosphate. ATP + alpha-D-Glucose <=> ADP + alpha-D-Glucose 6-phosphate (R01786, EC 2.7.1.2). Catalysed by glucokinase: SE1039_13800.
* Bilirubin beta-diglucuronide <=> D-Urobilinogen. Bilirubin beta-diglucuronide + 2 H2O + 3 Reduced acceptor <=> D-Urobilinogen + 2 D-Glucuronate + 3 Acceptor (R04979, EC 3.2.1.31). Catalysed by beta-glucuronidase: SE1039_21530.
* Prunasin <=> Mandelonitrile. Prunasin + H2O <=> Mandelonitrile + D-Glucose (R02558, EC 3.2.1.21). Catalysed by beta-glucosidase: SE1039_11210.
* Prunasin <=> Amygdalin. Prunasin + D-Glucose <=> Amygdalin + H2O (R02985, EC 3.2.1.21). Catalysed by beta-glucosidase: SE1039_11210.
* Links (S)-2-Methylbutanoyl-CoA and CoA. (S)-2-Methylbutanoyl-CoA + Enzyme N6-(dihydrolipoyl)lysine <=> CoA + [Dihydrolipoyllysine-residue (2-methylpropanoyl)transferase] S-(2-methylbutanoyl)dihydrolipoyllysine (R03174, EC 2.3.1.168). Catalysed by 2-oxoisovalerate dehydrogenase E2 component (dihydrolipoyl transacylase): SE1039_13460.
* 5-Phosphoribosylamine <=> 5'-Phosphoribosylglycinamide. ATP + 5-Phosphoribosylamine + Glycine <=> ADP + Orthophosphate + 5'-Phosphoribosylglycinamide (R04144, EC 6.3.4.13). Catalysed by phosphoribosylamine---glycine ligase: SE1039_08330.
* 5'-Phosphoribosylglycinamide <=> 5'-Phosphoribosyl-N-formylglycinamide. 10-Formyltetrahydrofolate + 5'-Phosphoribosylglycinamide <=> Tetrahydrofolate + 5'-Phosphoribosyl-N-formylglycinamide (R04325, EC 2.1.2.2). Catalysed by phosphoribosylglycinamide formyltransferase 1: SE1039_08310.
* 5'-Phosphoribosyl-N-formylglycinamide <=> 2-(Formamido)-N1-(5'-phosphoribosyl)acetamidine. ATP + 5'-Phosphoribosyl-N-formylglycinamide + L-Glutamine + H2O <=> ADP + Orthophosphate + 2-(Formamido)-N1-(5'-phosphoribosyl)acetamidine + L-Glutamate (R04463, EC 6.3.5.3). Catalysed by phosphoribosylformylglycinamidine synthase subunit PurS: SE1039_08260; phosphoribosylformylglycinamidine synthase subunit PurQ / glutaminase: SE1039_08270; phosphoribosylformylglycinamidine synthase subunit PurL: SE1039_08280.
* 2-(Formamido)-N1-(5'-phosphoribosyl)acetamidine <=> Aminoimidazole ribotide. ATP + 2-(Formamido)-N1-(5'-phosphoribosyl)acetamidine <=> ADP + Orthophosphate + Aminoimidazole ribotide (R04208, EC 6.3.3.1). Catalysed by phosphoribosylformylglycinamidine cyclo-ligase: SE1039_08300.
* Aminoimidazole ribotide <=> 5-Carboxyamino-1-(5-phospho-D-ribosyl)imidazole. ATP + Aminoimidazole ribotide + HCO3- <=> ADP + Orthophosphate + 5-Carboxyamino-1-(5-phospho-D-ribosyl)imidazole (R07404, EC 6.3.4.18). Catalysed by 5-(carboxyamino)imidazole ribonucleotide synthase: SE1039_08240.
* 5-Carboxyamino-1-(5-phospho-D-ribosyl)imidazole <=> 1-(5-Phospho-D-ribosyl)-5-amino-4-imidazolecarboxylate (R07405, EC 5.4.99.18). Catalysed by 5-(carboxyamino)imidazole ribonucleotide mutase: SE1039_08230.
* 1-(5-Phospho-D-ribosyl)-5-amino-4-imidazolecarboxylate <=> 1-(5'-Phosphoribosyl)-5-amino-4-(N-succinocarboxamide)-imidazole. ATP + 1-(5-Phospho-D-ribosyl)-5-amino-4-imidazolecarboxylate + L-Aspartate <=> ADP + Orthophosphate + 1-(5'-Phosphoribosyl)-5-amino-4-(N-succinocarboxamide)-imidazole (R04591, EC 6.3.2.6). Catalysed by phosphoribosylaminoimidazole-succinocarboxamide synthase: SE1039_08250.
* 1-(5'-Phosphoribosyl)-5-amino-4-(N-succinocarboxamide)-imidazole <=> 1-(5'-Phosphoribosyl)-5-amino-4-imidazolecarboxamide. 1-(5'-Phosphoribosyl)-5-amino-4-(N-succinocarboxamide)-imidazole <=> Fumarate + 1-(5'-Phosphoribosyl)-5-amino-4-imidazolecarboxamide (R04559, EC 4.3.2.2). Catalysed by adenylosuccinate lyase: SE1039_16960.
* 1-(5'-Phosphoribosyl)-5-amino-4-imidazolecarboxamide <=> 1-(5'-Phosphoribosyl)-5-formamido-4-imidazolecarboxamide. 10-Formyltetrahydrofolate + 1-(5'-Phosphoribosyl)-5-amino-4-imidazolecarboxamide <=> Tetrahydrofolate + 1-(5'-Phosphoribosyl)-5-formamido-4-imidazolecarboxamide (R04560, EC 2.1.2.3). Catalysed by phosphoribosylaminoimidazolecarboxamide formyltransferase / IMP cyclohydrolase: SE1039_08320.
* N6-Acetyl-LL-2,6-diaminoheptanedioate <=> N-Acetyl-L-2-amino-6-oxopimelate. N6-Acetyl-LL-2,6-diaminoheptanedioate + 2-Oxoglutarate <=> N-Acetyl-L-2-amino-6-oxopimelate + L-Glutamate (R04467, EC 2.6.1.-). Catalysed by aminotransferase: SE1039_08060.
* 2-Octaprenyl-6-methoxy-1,4-benzoquinone <=> 2-Octaprenyl-3-methyl-6-methoxy-1,4-benzoquinone. 2-Octaprenyl-6-methoxy-1,4-benzoquinone + S-Adenosyl-L-methionine <=> 2-Octaprenyl-3-methyl-6-methoxy-1,4-benzoquinone + S-Adenosyl-L-homocysteine (R04990). Catalysed by demethylmenaquinone methyltransferase / 2-methoxy-6-polyprenyl-1,4-benzoquinol methylase: SE1039_13110.
* Links Sinigrin and Sinigrin-6-phosphate. Sinigrin + Protein N(pi)-phospho-L-histidine <=> Sinigrin-6-phosphate + Protein histidine (R13791, EC 2.7.1.-). Catalysed by beta-glucoside PTS system EIICBA component: SE1039_25650.
* UDP-glucose <=> D-Glucose 1-phosphate. UTP + D-Glucose 1-phosphate <=> Diphosphate + UDP-glucose (R00289, EC 2.7.7.9). Catalysed by UTP--glucose-1-phosphate uridylyltransferase: SE1039_05230, SE1039_26280, SE1039_26360.
* D-Fructose <=> D-Fructose 6-phosphate. ATP + D-Fructose <=> ADP + D-Fructose 6-phosphate (R00760, EC 2.7.1.4). Catalysed by fructokinase: SE1039_17360.
* Sucrose <=> D-Fructose. Sucrose + H2O <=> D-Fructose + D-Glucose (R00801, EC 3.2.1.20, 3.2.1.26). Catalysed by alpha-glucosidase: SE1039_13400; beta-fructofuranosidase: SE1039_17370.
* (S)-3-Methyl-2-oxopentanoic acid + Enzyme N6-(lipoyl)lysine <=> [Dihydrolipoyllysine-residue (2-methylpropanoyl)transferase] S-(2-methylbutanoyl)dihydrolipoyllysine + CO2 (R04225, EC 1.2.4.4). Catalysed by 2-oxoisovalerate dehydrogenase E1 component subunit alpha: SE1039_13480; 2-oxoisovalerate dehydrogenase E1 component subunit beta: SE1039_13470.
* Enzyme N6-(dihydrolipoyl)lysine + NAD+ <=> Enzyme N6-(lipoyl)lysine + NADH + H+ (R07618, EC 1.8.1.4). Catalysed by dihydrolipoyl dehydrogenase: SE1039_08560, SE1039_13490.
* Sinigrin-6-phosphate + H2O <=> Allyl isothiocyanate + Sulfate + D-Glucose 6-phosphate (R13792, EC 3.2.1.86). Catalysed by 6-phospho-beta-glucosidase: SE1039_01550, SE1039_25640.

Other genes on the map
* SE1039_17010: nitric oxide synthase [K00491; EC 1.14.14.47]
* SE1039_23760: pyruvate phosphate dikinase [K01006; EC 2.7.9.1]

This pathway is Biosynthesis of secondary metabolites - Staphylococcus equorum.
KEGG pathway seqo01110
